Fructose and mannose metabolism in Bifidobacteriaceae bacterium NR017
Subsystem of 2021361.5 (emmamglass/bacterialvaginosis_interactions), a genome-scale metabolic model of Bifidobacteriaceae bacterium NR017. It holds 5 reactions and 5 genes.
The model file names no subsystems; reactions are grouped by the subsystem or pathway that their identifiers have in BiGG, VMH, KEGG or MetaCyc, so a group may be only a fragment of its pathway.
Gene identifiers with a prefix, such as dat:HRM2_08670, appear to be sequence matches in KEGG and can belong to other species.

- D-Mannitol + Protein N-pros-phosphohistidine ⇌ 1-O-phosphonato-D-mannitol + Protein histidine in the cytosol. Protein-N(pai)-phosphohistidine:sugar N(pai)-phosphotransferase (EC 2.7.1.69), encoded by dat:HRM2_08670.
- D-Fructose + ATP ⇌ ADP + H+ + 6-O-phosphonato-beta-D-fructofuranose in the cytosol. ATP:D-fructose 6-phosphotransferase (EC 2.7.1.1, 2.7.1.4), encoded by gva:HMPREF0424_0462.
- D-fructose-1-phosphate ⇌ D-Glyceraldehyde + Glycerone-phosphate in the cytosol. D-Fructose 1-phosphate D-glyceraldehyde-3-phosphate-lyase (EC 4.1.2.13), encoded by gva:HMPREF0424_0114.
- D-Mannose1-phosphate ⇌ D-mannose-6-phosphate in the cytosol. D-Mannose 6-phosphate 1,6-phosphomutase (EC 5.4.2.8), encoded by fsl:EJO69_03760.
- GTP + D-Mannose1-phosphate → PPi + GDP-mannose in the cytosol. Mannose-1-Phosphate Guanylyltransferase (EC 2.7.7.13), encoded by ful:C4N20_04100.